Triacylglycerol Degradation TG(22:0/22:1(13Z)/18:1(11Z)) (SMP0014044, PW014908)

Organism: Arabidopsis thaliana
Category: Metabolite Pathway / Metabolic

Summary
In higher plants, the primary seed storage reserve is triacylglycerol rather than carbohydrates. Thus, triacylglycerol degradation is an important pathway from which plants obtain energy for growth. First, triacylglycerol lipase, an enzyme localized to the oil body (storage vacuole) membrane, catalyzes the conversion of a triglyceride into a 1,2-diglyceride. Second, the predicted enzyme diglyceride lipase (coloured orange in the image) is theorized to catalyze the conversion of a 1,2-diglyceride iinto a 2-acylglycerol. Third, a 2-acylglycerol is spontaneously converted into a 1-monoglyceride. Fourth, acylhydrolase catalyzes the conversion of a 1-monoglyceride into glycerol. Fifth, glycerol kinase catalyzes the conversion of glycerol into glycerol 3-phosphate. Sixth, glycerol-3-phosphate dehydrogenase (coloured dark green in the image), localized to the mitochondrial inner membrane, catalyzes the conversion of glycerol 3-phosphate into glycerone phosphate.

Steps
1. Water + TG(22:0/22:1(13Z)/18:1(11Z)) => Hydrogen Ion + DG(22:0/22:1(13Z)/0:0) + cis-Vaccenic acid; catalyst: triacylglycerol lipase (SDP1); EC 3.1.1.3
2. Water + DG(22:0/22:1(13Z)/0:0) => MG(0:0/22:1(13Z)/0:0) + Hydrogen Ion + Behenic acid; catalyst: diglyceride lipase (?); EC 3.1.1.34/3.1.1.79
3. MG(0:0/22:1(13Z)/0:0) => MG(22:1(13Z)/0:0/0:0); spontaneous
4. Water + MG(22:1(13Z)/0:0/0:0) => Glycerol + Hydrogen Ion + Erucic acid; catalyst: acylhydrolase (DSEL); EC 3.1.1.23
5. Glycerol + Adenosine triphosphate <=> Adenosine diphosphate + Hydrogen Ion + Glycerol 3-phosphate; catalyst: glycerol kinase (NHO1); EC 2.7.1.30
6. Transport: Glycerol 3-phosphate [Cytosol] => Glycerol 3-phosphate [Mitochondrial Inner Membrane]; transporter: glycerol 3-phosphate transporter (?)
7. Glycerol 3-phosphate + an electron-transfer quinone => Glycerone phosphate + electron-transfer quinol; catalyst: glycerol-3-phosphate dehydrogenase (SDP6); EC 1.1.5.3

Linked pathways
diacylglycerol and triacylglycerol biosynthesis via TG(22:0/22:1(13Z)/18:1(11Z))

Proteins
glycerol kinase (NHO1, Q9M8L4); acylhydrolase (DSEL, O49523); glycerol 3-phosphate transporter (?, Z0Z000); glycerol-3-phosphate dehydrogenase (SDP6, Q9SS48); diglyceride lipase (?, Z0Z000); triacylglycerol lipase (SDP1, Q9LZA6)

Metabolites
Adenosine diphosphate; Adenosine triphosphate; Behenic acid; DG(22:0/22:1(13Z)/0:0); Erucic acid; Glycerol; Glycerol 3-phosphate; Glycerone phosphate; Hydrogen Ion; MG(0:0/22:1(13Z)/0:0); MG(22:1(13Z)/0:0/0:0); TG(22:0/22:1(13Z)/18:1(11Z)); Water; an electron-transfer quinone; cis-Vaccenic acid; electron-transfer quinol

References
PMID 22303259, PMID 21477884, PMID 14756771, PMID 12586344, PMID 11130712, PMID 27862469, PMID 11130713